PlantCoreMetabolism v1.3.0 (NAMlab/PlantEd): glutamatebiosynthesisIV
Organism: an organism or community that the file does not name
3 reactions.

- 2-KETOGLUTARATE + H+ + NADH + GLN => NAD + 2 GLT in the plastid. GLUTAMATE-SYNTHASE-NADH-RXN:NIL (EC 1.4.1.14), no gene assigned.
- 2-KETOGLUTARATE + H+ + NADH + GLN => NAD + 2 GLT in the plastid. GLUTAMATE-SYNTHASE-NADH-RXN:NIL (EC 1.4.1.14), no gene assigned.
- 2-KETOGLUTARATE + H+ + NADH + GLN => NAD + 2 GLT in the plastid. GLUTAMATE-SYNTHASE-NADH-RXN:NIL (EC 1.4.1.14), no gene assigned.